SRR9205633.asm1 (Gibbons-Lab/2021_microbiome_course_data): Histidine metabolism
Organism: an organism or community that the file does not name
18 reactions and 17 genes.
The model file names no subsystems; reactions are grouped by the subsystem or pathway that their identifiers have in BiGG, VMH, KEGG or MetaCyc, so a group may be only a fragment of its pathway.

reaction | equation | compartment | EC | gene rule | PMID
NFORGLUAH2: N Formyl L glutamate amidohydrolase | N-Formyl-L-glutamate + H2O -> Formate + L-Glutamate + H+ | cytosol | - | - | -
HSTPT: Histidinol-phosphate transaminase | L-Glutamate + 3-(Imidazol-4-yl)-2-oxopropyl phosphate -> 2-Oxoglutarate + L-Histidinol phosphate | cytosol | 2.6.1.9 | k141_14_250 or k141_36_263 or k141_7_6 | -
HISTP: Histidinol-phosphatase | H2O + L-Histidinol phosphate -> L-Histidinol + Phosphate | cytosol | 3.1.3.15 | k141_36_262 or k141_37_56 | -
HDH: Histidinol dehydrogenase, cytosol | H2O + L-Histidinol + 2 NAD+ -> 3 H+ + L-Histidine + 2 NADH | cytosol | 1.1.1.23 | k141_36_264 | -
HISDr: Histidase r | L-Histidine -> Ammonium + Urocanate | cytosol | 4.3.1.3 | k141_8_124 | -
URCN: Urocanase | H2O + Urocanate -> 4-Imidazolone-5-propanoate | cytosol | 4.2.1.49 | k141_8_120 | -
IZPN: Imidazolonepropionase | 4-Imidazolone-5-propanoate + H2O -> N-Formimidoyl-L-glutamate | cytosol | 3.5.2.7 | k141_8_122 | -
GluForTx: Formimidoyltransferase cyclodeaminase | N-Formimidoyl-L-glutamate + 5,6,7,8-Tetrahydrofolate -> 5-Formiminotetrahydrofolate + L-Glutamate | cytosol | 2.1.2.5, 4.3.1.4 | k141_8_121 | -
HISTD: Histidinol dehydrogenase | H2O + L-Histidinol + 2 NAD+ -> 3 H+ + L-Histidine + 2 NADH | cytosol | 1.1.1.23 | k141_36_264 | -
HISTDa: Histidinol dehydrogenase step (Histidinal forming) | L-Histidinol + NAD+ <-> H+ + L-histidinal + NADH | cytosol | - | k141_36_264 | -
HISTDb: Histidinol dehydrogenase (histidine forming) | H2O + L-histidinal + NAD+ -> 2 H+ + L-Histidine + NADH | cytosol | - | k141_36_264 | -
PRPPS: Phosphoribosylpyrophosphate synthetase | ATP + Alpha-D-Ribose 5-phosphate <-> AMP + H+ + 5-Phospho-alpha-D-ribose 1-diphosphate | cytosol | 2.7.6.1 | k141_15_64 | -
ATPPRT: ATP phosphoribosyltransferase | ATP + 5-Phospho-alpha-D-ribose 1-diphosphate -> Diphosphate + 1-(5-Phosphoribosyl)-ATP | cytosol | 2.4.2.17 | k141_36_265 | -
PRATPP: Phosphoribosyl-ATP pyrophosphatase | H2O + 1-(5-Phosphoribosyl)-ATP -> H+ + Diphosphate + 1-(5-Phosphoribosyl)-AMP | cytosol | 3.6.1.31 | k141_10_62 or k141_36_129 or k141_36_264 | -
PRAMPC: Phosphoribosyl-AMP cyclohydrolase | H2O + 1-(5-Phosphoribosyl)-AMP -> 1-(5-Phosphoribosyl)-5-[(5-phosphoribosylamino)methylideneamino]imidazole-4-carboxamide | cytosol | 3.5.4.19 | k141_36_129 or k141_36_264 | -
PRMICI: 1-(5-phosphoribosyl)-5-[(5-phosphoribosylamino)methylideneamino)imidazole-4-carboxamide isomerase | 1-(5-Phosphoribosyl)-5-[(5-phosphoribosylamino)methylideneamino]imidazole-4-carboxamide <-> 5-[(5-phospho-1-deoxyribulos-1-ylamino)methylideneamino]-1-(5-phosphoribosyl)imidazole-4-carboxamide | cytosol | 5.3.1.16 | k141_36_130 or k141_36_131 | -
IG3PS: Imidazole-glycerol-3-phosphate synthase | L-Glutamine + 5-[(5-phospho-1-deoxyribulos-1-ylamino)methylideneamino]-1-(5-phosphoribosyl)imidazole-4-carboxamide -> 5-Amino-1-(5-Phospho-D-ribosyl)imidazole-4-carboxamide + D-erythro-1-(Imidazol-4-yl)glycerol 3-phosphate + L-Glutamate + H+ | cytosol | 2.4.2.-, 4.1.3.- | k141_36_130 or k141_36_132 or (k141_36_130 and k141_36_132) | -
IGPDH: Imidazoleglycerol-phosphate dehydratase | D-erythro-1-(Imidazol-4-yl)glycerol 3-phosphate -> H2O + 3-(Imidazol-4-yl)-2-oxopropyl phosphate | cytosol | 4.2.1.19 | k141_36_262 | -

Genes: k141_36_265, k141_8_121, k141_36_264, k141_8_124, k141_36_262, k141_37_56, k141_14_250, k141_36_263, k141_7_6, k141_36_130, k141_36_132, k141_8_122, k141_36_129, k141_10_62, k141_36_131, k141_15_64, k141_8_120